One subsystem of EMBL GEMs Neofamilia massiliensis SIT13, a genome-scale metabolic model of Neofamilia massiliensis SIT13: 6 reactions and 6 genes.
The model file names no subsystems; reactions are grouped by the subsystem or pathway that their identifiers have in BiGG, VMH, KEGG or MetaCyc, so a group may be only a fragment of its pathway.

1. Histidase r, EC 4.3.1.3
   L-Histidine => Ammonium + Urocanate  (cytosol)
   Genes: WP_054252657.1

2. Urocanase, EC 4.2.1.49
   H2O + Urocanate => 4-Imidazolone-5-propanoate  (cytosol)
   Genes: WP_054252286.1

3. Imidazolonepropionase, EC 3.5.2.7
   H2O + 4-Imidazolone-5-propanoate => H+ + N-Formimidoyl-L-glutamate  (cytosol)
   Genes: WP_054252579.1 or WP_054252614.1

4. Formimidoylglutamase, EC 3.5.3.8
   H+ + H2O + N-Formimidoyl-L-glutamate => L-Glutamate + Formamide  (cytosol)
   Genes: WP_054252413.1

5. N-Formyl-L-glutamate amidohydrolase, EC 3.5.1.68
   H2O + N-Formyl-L-glutamate => Formate + L-Glutamate + 2 H+  (cytosol)

6. Phosphoribosylpyrophosphate synthetase, EC 2.7.6.1
   ATP + Alpha-D-Ribose 5-phosphate <=> AMP + H+ + 5-Phospho-alpha-D-ribose 1-diphosphate  (cytosol)
   Genes: WP_054251837.1

Subsystem: Histidine metabolism